iECSE_1348 (pascalaldo/bigg_models_data), a genome-scale metabolic model of an organism or community that the file does not name: subsystems with one or two reactions

Alternate Carbon metabolism
- 2,4-Dihydroxyhept-2-enedioate -> Succinic semialdehyde + Pyruvate in the cytosol. 2,4-dihydroxyhept-2-ene-1,7-dioic acid aldolase (EC 4.1.2, 4.1.2.52), encoded by ECSE_4624 and ECSE_2507.

Transport Outer Membrane
- H+ [periplasm] + Salmochelin-S4-Fe-III [extracellular space] -> Salmochelin-S4-Fe-III [periplasm] + H+ [cytosol]. Salmochelin S4 Fe III transport via ton system extracellular, encoded by (ECSE_0649 or ECSE_2422) and (ECSE_1301 and ECSE_3289 and ECSE_3290).

Histidine metabolism
- Urocanate + H2O -> 4-Imidazolone-5-propanoate in the cytosol. urocanate hydratase, no gene assigned. Closed in the default model.

Translation
- alpha-D-Ribose 5-phosphate + Uracil + 2 H+ -> H2O + Pseudouridine 5-phosphate in the cytosol. Pseudouridylate synthase, encoded by ECSE_2880.

Tyrosine metabolism
- 2-Oxohept-3-ene-1,7-dioate + H2O -> 2,4-Dihydroxyhept-2-enedioate in the cytosol. 2-oxo-hept-3-ene-1,7-dioate hydratase (EC 4.2.1.-), encoded by ECSE_4625.

Tryptophan metabolism
- L-Tryptophan + 2-Oxoglutarate <-> L-Glutamate + Indolepyruvate in the cytosol. tryptophan transaminase (EC 2.6.1.27), encoded by ECSE_4347.

Phenylalanine Metabolism
- H2 + O2 + Phenylacetyl-CoA -> 1,2-Dihydroxy-1,2-dihydrophenylacetyl-CoA in the cytosol. Phenylacetyl-CoA oxygenase/reductase, encoded by ECSE_1475 and ECSE_1477 and ECSE_1474 and ECSE_1476 and ECSE_1473.

purine metabolism
- ATP + dAMP <-> dADP + ADP in the cytosol. adenylate kinase, encoded by ECSE_0499.

Lipopolysaccharide Biosynthesis Recycling
- periplasmic lipid A binding protein + 1' Phosphoethanolamin lipidIVa -> 1' Phosphoethanolamin lipidIVa in the periplasm. phosphoethanolamine lipid IVa transport via vector periplasm to extracellular, encoded by (ECSE_3485 and ECSE_4567 and ECSE_4568) or (ECSE_3485 and ECSE_4567 and ECSE_4568 and ECSE_3483).
- 1' Phosphoethanolamin lipidIVa [periplasm] -> periplasmic lipid A binding protein [periplasm] + 1' Phosphoethanolamin lipidIVa [extracellular space]. phosphoethanolamine lipid IVa transport via vector periplasm to extracellular, encoded by ECSE_0055 and ECSE_0710.